Pathway: Carbon metabolism - Cutibacterium equinum
KEGG pathway cequ01200
Organism: Cutibacterium equinum (Prokaryotes > Bacteria > Actinomycetota > Cutibacterium)
Derived from the reference map by orthology, which does not show that the pathway is active here.
Class: Pathway map

Carbon metabolism is the most basic aspect of life. This map presents an overall view of central carbon metabolism, where the number of carbons is shown for each compound denoted by a circle, excluding a cofactor (CoA, CoM, THF, or THMPT) that is replaced by an asterisk. The map contains carbon utilization pathways of glycolysis (map00010), pentose phosphate pathway (map00030), and citrate cycle (map00020), and six known carbon fixation pathways (map00710 and map00720) as well as some pathways of methane metabolism (map00680). The six carbon fixation pathways are: (1) reductive pentose phosphate cycle (Calvin cycle) in plants and cyanobacteria that perform oxygenic photosynthesis, (2) reductive citrate cycle in photosynthetic green sulfur bacteria and some chemolithoautotrophs, (3) 3-hydroxypropionate bi-cycle in photosynthetic green nonsulfur bacteria, two variants of 4-hydroxybutyrate pathways in Crenarchaeota called (4) hydroxypropionate-hydroxybutyrate cycle and (5) dicarboxylate-hydroxybutyrate cycle, and (6) reductive acetyl-CoA pathway in methanogenic bacteria.

Pentose phosphate pathway (Pentose phosphate cycle) (module M00004, complete in this genome):
Step 1: beta-D-Glucose 6-phosphate => D-Glucono-1,5-lactone 6-phosphate. beta-D-Glucose 6-phosphate + NADP+ <=> D-Glucono-1,5-lactone 6-phosphate + NADPH + H+ (R02736, EC 1.1.1.363, 1.1.1.49). Catalysed by glucose-6-phosphate 1-dehydrogenase: zwf (O6R08_07145). Alternatively: beta-D-Glucose 6-phosphate + NAD+ <=> D-Glucono-1,5-lactone 6-phosphate + NADH + H+ (R10907, EC 1.1.1.363). Catalysed by glucose-6-phosphate 1-dehydrogenase: zwf.
Step 2: D-Glucono-1,5-lactone 6-phosphate => 6-Phospho-D-gluconate. D-Glucono-1,5-lactone 6-phosphate + H2O <=> 6-Phospho-D-gluconate (R02035, EC 3.1.1.31). Catalysed by 6-phosphogluconolactonase: pgl (O6R08_07155); 6-phosphogluconolactonase: O6R08_06930.
Step 3: 6-Phospho-D-gluconate => D-Ribulose 5-phosphate. 6-Phospho-D-gluconate + NADP+ <=> D-Ribulose 5-phosphate + CO2 + NADPH + H+ (R01528, EC 1.1.1.44). Catalysed by 6-phosphogluconate dehydrogenase: gndA (O6R08_07335). Alternatively: 6-Phospho-D-gluconate + NAD+ <=> D-Ribulose 5-phosphate + CO2 + NADH + H+ (R10221, EC 1.1.1.343). Catalysed by 6-phosphogluconate dehydrogenase: gndA.
Step 4: D-Ribulose 5-phosphate <=> D-Xylulose 5-phosphate (R01529, EC 5.1.3.1). Catalysed by ribulose-phosphate 3-epimerase: rpe (O6R08_05375).
Step 5: From the product of step 3: D-Ribulose 5-phosphate <=> D-Ribose 5-phosphate. D-Ribose 5-phosphate <=> D-Ribulose 5-phosphate (R01056, EC 5.3.1.6). Catalysed by ribose 5-phosphate isomerase B: O6R08_07295.
Step 6: D-Ribose 5-phosphate + D-Xylulose 5-phosphate <=> Sedoheptulose 7-phosphate + D-Glyceraldehyde 3-phosphate. Sedoheptulose 7-phosphate + D-Glyceraldehyde 3-phosphate <=> D-Ribose 5-phosphate + D-Xylulose 5-phosphate (R01641, EC 2.2.1.1). Catalysed by transketolase: tkt (O6R08_11075).
Step 7: Sedoheptulose 7-phosphate + D-Glyceraldehyde 3-phosphate <=> D-Erythrose 4-phosphate + D-Fructose 6-phosphate (R08575, EC 2.2.1.2). Catalysed by transaldolase: O6R08_01980.
Step 8: D-Erythrose 4-phosphate + D-Xylulose 5-phosphate <=> D-Fructose 6-phosphate + D-Glyceraldehyde 3-phosphate. D-Fructose 6-phosphate + D-Glyceraldehyde 3-phosphate <=> D-Erythrose 4-phosphate + D-Xylulose 5-phosphate (R01067, EC 2.2.1.1). Catalysed by transketolase: tkt.
Step 9: D-Fructose 6-phosphate <=> alpha-D-Glucose 6-phosphate. alpha-D-Glucose 6-phosphate <=> D-Fructose 6-phosphate (R13199, EC 5.3.1.9). Catalysed by glucose-6-phosphate isomerase: pgi (O6R08_09965).
Step 10: alpha-D-Glucose 6-phosphate <=> beta-D-Glucose 6-phosphate (R02739, EC 5.3.1.9). Catalysed by glucose-6-phosphate isomerase: pgi.

Glycolysis (Embden-Meyerhof pathway), glucose => pyruvate (module M00001, complete in this genome):
Step 1: alpha-D-Glucose => alpha-D-Glucose 6-phosphate. ATP + alpha-D-Glucose <=> ADP + alpha-D-Glucose 6-phosphate (R01786, EC 2.7.1.2). Catalysed by glucokinase: O6R08_03330. Alternatively: Polyphosphate + alpha-D-Glucose <=> Polyphosphate + alpha-D-Glucose 6-phosphate (R02189, EC 2.7.1.63). Catalysed by polyphosphate glucokinase: O6R08_09815.
Step 2: alpha-D-Glucose 6-phosphate <=> D-Fructose 6-phosphate. Reaction R13199 (pgi), as in step 9 of module M00004.
Step 3: D-Fructose 6-phosphate => D-Fructose 1,6-bisphosphate. ATP + D-Fructose 6-phosphate <=> ADP + D-Fructose 1,6-bisphosphate (R00756, EC 2.7.1.11). Catalysed by 6-phosphofructokinase 1: O6R08_10845; 6-phosphofructokinase 2: O6R08_00475; ATP-dependent phosphofructokinase / diphosphate-dependent phosphofructokinase: O6R08_00265.
Step 4: D-Fructose 1,6-bisphosphate <=> Glycerone phosphate + D-Glyceraldehyde 3-phosphate (R01068, EC 4.1.2.13). Catalysed by fructose-bisphosphate aldolase, class I: O6R08_09290; fructose-bisphosphate aldolase, class II: fbaA (O6R08_09230).
Step 5: Glycerone phosphate <=> D-Glyceraldehyde 3-phosphate. D-Glyceraldehyde 3-phosphate <=> Glycerone phosphate (R01015, EC 5.3.1.1). Catalysed by triosephosphate isomerase (TIM): tpiA (O6R08_03730).
Step 6: D-Glyceraldehyde 3-phosphate <=> 3-Phospho-D-glyceroyl phosphate. D-Glyceraldehyde 3-phosphate + Orthophosphate + NAD+ <=> 3-Phospho-D-glyceroyl phosphate + NADH + H+ (R01061, EC 1.2.1.12). Catalysed by glyceraldehyde 3-phosphate dehydrogenase (phosphorylating): gap (O6R08_03720).
Step 7: 3-Phospho-D-glyceroyl phosphate <=> 3-Phospho-D-glycerate. ATP + 3-Phospho-D-glycerate <=> ADP + 3-Phospho-D-glyceroyl phosphate (R01512, EC 2.7.2.3). Catalysed by phosphoglycerate kinase: O6R08_03725.
Step 8: 3-Phospho-D-glycerate <=> 2-Phospho-D-glycerate. 2-Phospho-D-glycerate <=> 3-Phospho-D-glycerate (R01518, EC 5.4.2.11). Catalysed by 2,3-bisphosphoglycerate-dependent phosphoglycerate mutase: O6R08_01640, O6R08_03690; 2,3-bisphosphoglycerate-dependent phosphoglycerate mutase: O6R08_01830.
Step 9: 2-Phospho-D-glycerate <=> Phosphoenolpyruvate. 2-Phospho-D-glycerate <=> Phosphoenolpyruvate + H2O (R00658, EC 4.2.1.11). Catalysed by enolase 1/2/3: eno (O6R08_02390).
Step 10: Phosphoenolpyruvate => Pyruvate. ATP + Pyruvate <=> ADP + Phosphoenolpyruvate (R00200, EC 2.7.1.40). Catalysed by pyruvate kinase: pyk (O6R08_03550).

Citrate cycle (TCA cycle, Krebs cycle) (module M00009, complete in this genome):
Step 1: Acetyl-CoA + Oxaloacetate <=> Citrate. Citrate + CoA <=> Acetyl-CoA + H2O + Oxaloacetate (R00351, EC 2.3.3.1). Catalysed by citrate synthase: O6R08_06455, O6R08_10870.
Step 2: Citrate => Isocitrate. Citrate <=> cis-Aconitate + H2O (R01325, EC 4.2.1.3). Catalysed by aconitate hydratase: acnA (O6R08_04770). Then: Isocitrate <=> cis-Aconitate + H2O (R01900, EC 4.2.1.3). Catalysed by aconitate hydratase: acnA. Alternatively: Citrate <=> Isocitrate (R01324, EC 4.2.1.3). Catalysed by aconitate hydratase: acnA.
Step 3: Isocitrate => 2-Oxoglutarate. Isocitrate + NADP+ <=> Oxalosuccinate + NADPH + H+ (R01899, EC 1.1.1.42). Catalysed by isocitrate dehydrogenase: O6R08_07900. Then: Oxalosuccinate <=> 2-Oxoglutarate + CO2 (R00268, EC 1.1.1.42). Catalysed by isocitrate dehydrogenase: O6R08_07900. Alternatively: Isocitrate + NADP+ <=> 2-Oxoglutarate + CO2 + NADPH + H+ (R00267, EC 1.1.1.42). Catalysed by isocitrate dehydrogenase: O6R08_07900.
Step 4: 2-Oxoglutarate + Enzyme N6-(lipoyl)lysine => [Dihydrolipoyllysine-residue succinyltransferase] S-succinyldihydrolipoyllysine. 2-Oxoglutarate + Thiamin diphosphate <=> 3-Carboxy-1-hydroxypropyl-ThPP + CO2 (R00621, EC 1.2.4.2). Catalysed by multifunctional 2-oxoglutarate metabolism enzyme: O6R08_05710. Then: 3-Carboxy-1-hydroxypropyl-ThPP + Enzyme N6-(lipoyl)lysine <=> [Dihydrolipoyllysine-residue succinyltransferase] S-succinyldihydrolipoyllysine + Thiamin diphosphate (R03316, EC 1.2.4.2). Catalysed by multifunctional 2-oxoglutarate metabolism enzyme: O6R08_05710. Alternatively: 2-Oxoglutarate + Enzyme N6-(lipoyl)lysine <=> [Dihydrolipoyllysine-residue succinyltransferase] S-succinyldihydrolipoyllysine + CO2 (R01700, EC 1.2.4.2). Catalysed by multifunctional 2-oxoglutarate metabolism enzyme: O6R08_05710.
Step 5: [Dihydrolipoyllysine-residue succinyltransferase] S-succinyldihydrolipoyllysine => Succinyl-CoA + Enzyme N6-(dihydrolipoyl)lysine. Succinyl-CoA + Enzyme N6-(dihydrolipoyl)lysine <=> CoA + [Dihydrolipoyllysine-residue succinyltransferase] S-succinyldihydrolipoyllysine (R02570, EC 2.3.1.61). Catalysed by multifunctional 2-oxoglutarate metabolism enzyme: O6R08_05710.
Step 6: Enzyme N6-(dihydrolipoyl)lysine => Enzyme N6-(lipoyl)lysine. Enzyme N6-(dihydrolipoyl)lysine + NAD+ <=> Enzyme N6-(lipoyl)lysine + NADH + H+ (R07618, EC 1.8.1.4). Catalysed by dihydrolipoyl dehydrogenase: lpdA (O6R08_05500).
Alternative to steps 4-5: 2-Oxoglutarate <=> Succinyl-CoA. 2 Reduced ferredoxin + Succinyl-CoA + CO2 + 2 H+ <=> 2 Oxidized ferredoxin + 2-Oxoglutarate + CoA (R01197, EC 1.2.7.11, 1.2.7.3). Catalysed by 2-oxoglutarate/2-oxoacid ferredoxin oxidoreductase subunit alpha: O6R08_08725; 2-oxoglutarate/2-oxoacid ferredoxin oxidoreductase subunit beta: O6R08_08730.
Step 7: Succinyl-CoA <=> Succinate. ATP + Succinate + CoA <=> ADP + Orthophosphate + Succinyl-CoA (R00405, EC 6.2.1.5). Catalysed by succinyl-CoA synthetase alpha subunit: sucD (O6R08_07975); succinyl-CoA synthetase beta subunit: sucC (O6R08_07980). Alternatively: Succinyl-CoA + Acetate <=> Acetyl-CoA + Succinate (R10343, EC 2.8.3.18). Catalysed by succinyl-CoA:acetate CoA-transferase: O6R08_09405.
Step 8: Succinate <=> Fumarate. Quinone + Succinate <=> Hydroquinone + Fumarate (R02164, EC 1.3.5.1). Catalysed by succinate dehydrogenase flavoprotein subunit: O6R08_04235, O6R08_06540; succinate dehydrogenase iron-sulfur subunit: O6R08_04240, O6R08_06535; succinate dehydrogenase cytochrome b subunit: O6R08_04230, O6R08_06545.
Step 9: Fumarate <=> (S)-Malate. (S)-Malate <=> Fumarate + H2O (R01082, EC 4.2.1.2). Catalysed by fumarate hydratase, class II: fumC (O6R08_10965).
Step 10: (S)-Malate <=> Oxaloacetate. (S)-Malate + NAD+ <=> Oxaloacetate + NADH + H+ (R00342, EC 1.1.1.37). Catalysed by malate dehydrogenase: O6R08_07910.

Glycine cleavage system (module M00621, complete in this genome):
Step 1: Glycine + Lipoylprotein <=> [Protein]-S8-aminomethyldihydrolipoyllysine + CO2 (R03425, EC 1.4.4.2). Catalysed by glycine cleavage system P protein (glycine dehydrogenase): gcvP (O6R08_03415).
Step 2: [Protein]-S8-aminomethyldihydrolipoyllysine + Tetrahydrofolate <=> Dihydrolipoylprotein + 5,10-Methylenetetrahydrofolate + Ammonia (R04125, EC 2.1.2.10). Catalysed by glycine cleavage system T protein (aminomethyltransferase): gcvT (O6R08_03425).
Step 3: Dihydrolipoylprotein => Lipoylprotein. Dihydrolipoylprotein + NAD+ <=> Lipoylprotein + NADH + H+ (R03815, EC 1.8.1.4). Catalysed by dihydrolipoyl dehydrogenase: lpdA.
Step 4: From the substrate of step 2: Glycine + Tetrahydrofolate => Ammonia + 5,10-Methylenetetrahydrofolate. Glycine + Tetrahydrofolate + NAD+ <=> 5,10-Methylenetetrahydrofolate + Ammonia + CO2 + NADH + H+ (R01221, EC 1.4.1.27). Catalysed by glycine cleavage system P protein (glycine dehydrogenase): gcvP; dihydrolipoyl dehydrogenase: lpdA; glycine cleavage system T protein (aminomethyltransferase): gcvT; glycine cleavage system H protein: gcvH (O6R08_03420), O6R08_04885.

Serine biosynthesis, glycerate-3P => serine (module M00020, complete in this genome):
Step 1: 3-Phospho-D-glycerate => 3-Phosphonooxypyruvate. 3-Phospho-D-glycerate + NAD+ <=> 3-Phosphonooxypyruvate + NADH + H+ (R01513, EC 1.1.1.95). Catalysed by D-3-phosphoglycerate dehydrogenase / 2-oxoglutarate reductase: serA (O6R08_05780).
Step 2: 3-Phosphonooxypyruvate => O-Phospho-L-serine. O-Phospho-L-serine + 2-Oxoglutarate <=> 3-Phosphonooxypyruvate + L-Glutamate (R04173, EC 2.6.1.52). Catalysed by phosphoserine aminotransferase: serC (O6R08_02110).
Step 3: O-Phospho-L-serine => L-Serine. O-Phospho-L-serine + H2O <=> L-Serine + Orthophosphate (R00582, EC 3.1.3.3). Catalysed by phosphoserine phosphatase: serB (O6R08_09395).

Pyruvate oxidation, pyruvate => acetyl-CoA (module M00307, complete in this genome):
Step 1: Pyruvate + Thiamin diphosphate => 2-(alpha-Hydroxyethyl)thiamine diphosphate. Pyruvate + Thiamin diphosphate <=> 2-(alpha-Hydroxyethyl)thiamine diphosphate + CO2 (R00014, EC 1.2.4.1). Catalysed by pyruvate dehydrogenase E1 component: aceE (O6R08_04445).
Step 2: 2-(alpha-Hydroxyethyl)thiamine diphosphate + Enzyme N6-(lipoyl)lysine <=> [Dihydrolipoyllysine-residue acetyltransferase] S-acetyldihydrolipoyllysine + Thiamin diphosphate (R03270, EC 1.2.4.1). Catalysed by pyruvate dehydrogenase E1 component: aceE.
Step 3: [Dihydrolipoyllysine-residue acetyltransferase] S-acetyldihydrolipoyllysine => Acetyl-CoA + Enzyme N6-(dihydrolipoyl)lysine. Acetyl-CoA + Enzyme N6-(dihydrolipoyl)lysine <=> CoA + [Dihydrolipoyllysine-residue acetyltransferase] S-acetyldihydrolipoyllysine (R02569, EC 2.3.1.12). Catalysed by pyruvate dehydrogenase E2 component (dihydrolipoyllysine-residue acetyltransferase): sucB (O6R08_03190).
Alternative to steps 1-3: Pyruvate => Acetyl-CoA. Pyruvate + CoA + NAD+ <=> Acetyl-CoA + CO2 + NADH + H+ (R00209, EC 1.2.1.104). Catalysed by pyruvate dehydrogenase E1 component: aceE; dihydrolipoyl dehydrogenase: lpdA; pyruvate dehydrogenase E2 component (dihydrolipoyllysine-residue acetyltransferase): sucB. Alternatively: 2 Reduced ferredoxin + Acetyl-CoA + CO2 + 2 H+ <=> 2 Oxidized ferredoxin + Pyruvate + CoA (R01196, EC 1.2.7.1, 1.2.7.11). Catalysed by 2-oxoglutarate/2-oxoacid ferredoxin oxidoreductase subunit alpha: O6R08_08725; 2-oxoglutarate/2-oxoacid ferredoxin oxidoreductase subunit beta: O6R08_08730; pyruvate-ferredoxin/flavodoxin oxidoreductase: nifJ (O6R08_00555). Alternatively: Pyruvate + CoA + Oxidized flavodoxin <=> Acetyl-CoA + CO2 + Reduced flavodoxin (R10866, EC 1.2.8.1). Catalysed by pyruvate-ferredoxin/flavodoxin oxidoreductase: nifJ.
Step 4: Enzyme N6-(dihydrolipoyl)lysine => Enzyme N6-(lipoyl)lysine. Reaction R07618 (lpdA), as in step 6 of module M00009.

Cysteine biosynthesis, serine => cysteine (module M00021, complete in this genome):
Step 1: L-Serine => O-Acetyl-L-serine. L-Serine + Acetyl-CoA <=> O-Acetyl-L-serine + CoA (R00586, EC 2.3.1.30). Catalysed by serine O-acetyltransferase: cysE (O6R08_08025).
Step 2: O-Acetyl-L-serine + Hydrogen sulfide => L-Cysteine. O-Acetyl-L-serine + Hydrogen sulfide <=> L-Cysteine + Acetate (R00897, EC 2.5.1.47). Catalysed by cysteine synthase: cysK (O6R08_04310).

Semi-phosphorylative Entner-Doudoroff pathway, gluconate => glycerate-3P (module M00308, partly present):
Step 1: D-Gluconic acid => 2-Dehydro-3-deoxy-D-gluconate. Reaction R01538. No gene is listed for this step.
Step 2: 2-Dehydro-3-deoxy-D-gluconate => 2-Dehydro-3-deoxy-6-phospho-D-gluconate. ATP + 2-Dehydro-3-deoxy-D-gluconate <=> ADP + 2-Dehydro-3-deoxy-6-phospho-D-gluconate (R01541, EC 2.7.1.45). Catalysed by 2-dehydro-3-deoxygluconokinase: O6R08_03910.
Step 3: 2-Dehydro-3-deoxy-6-phospho-D-gluconate <=> D-Glyceraldehyde 3-phosphate + Pyruvate (R05605, EC 4.1.2.14). Catalysed by 2-dehydro-3-deoxyphosphogluconate aldolase / (4S)-4-hydroxy-2-oxoglutarate aldolase: O6R08_09975.
Step 4: D-Glyceraldehyde 3-phosphate <=> 3-Phospho-D-glyceroyl phosphate. Reaction R01061 (gap), as in step 6 of module M00001.
Step 5: 3-Phospho-D-glyceroyl phosphate <=> 3-Phospho-D-glycerate. Reaction R01512 (O6R08_03725), as in step 7 of module M00001.

Propanoyl-CoA metabolism, propanoyl-CoA => succinyl-CoA (module M00741, partly present):
Step 1: Propanoyl-CoA => (S)-Methylmalonyl-CoA. ATP + Propanoyl-CoA + HCO3- <=> ADP + Orthophosphate + (S)-Methylmalonyl-CoA (R01859, EC 6.4.1.3). Catalysed by acetyl-CoA/propionyl-CoA/long-chain acyl-CoA carboxylase, biotin carboxylase, biotin carboxyl carrier protein: O6R08_07810; propionyl-CoA/long-chain acyl-CoA carboxylase carboxyl transferase subunit: O6R08_07695.
Step 2: (S)-Methylmalonyl-CoA => (R)-Methylmalonyl-CoA. (R)-Methylmalonyl-CoA <=> (S)-Methylmalonyl-CoA (R02765, EC 5.1.99.1). Catalysed by methylmalonyl-CoA/ethylmalonyl-CoA epimerase: mce (O6R08_04980).
Step 3: (R)-Methylmalonyl-CoA <=> Succinyl-CoA (R00833, EC 5.4.99.2). Catalysed by methylmalonyl-CoA mutase: mutA (O6R08_02795), scpA (O6R08_02800).

Further reactions:
Acetyl-CoA => Malonyl-CoA. ATP + Acetyl-CoA + HCO3- <=> ADP + Orthophosphate + Malonyl-CoA (R00742, EC 6.4.1.2). Catalysed by acetyl-CoA/propionyl-CoA/long-chain acyl-CoA carboxylase, biotin carboxylase, biotin carboxyl carrier protein: O6R08_07810.
3-Methylfumaryl-CoA => (3S)-Citramalyl-CoA. 3-Methylfumaryl-CoA + H2O <=> (3S)-Citramalyl-CoA (R09282, EC 4.2.1.153). Catalysed by 3-methylfumaryl-CoA hydratase: O6R08_10305.
(2S)-Ethylmalonyl-CoA <=> (2R)-Ethylmalonyl-CoA (R09979, EC 5.1.99.1). Catalysed by methylmalonyl-CoA/ethylmalonyl-CoA epimerase: mce.
D-Erythrose 4-phosphate + Glycerone phosphate => Sedoheptulose 1,7-bisphosphate. Sedoheptulose 1,7-bisphosphate <=> Glycerone phosphate + D-Erythrose 4-phosphate (R01829, EC 4.1.2.13). Catalysed by fructose-bisphosphate aldolase, class I: O6R08_09290; fructose-bisphosphate aldolase, class II: fbaA.
Pyruvate => Phosphoenolpyruvate. ATP + Pyruvate + Orthophosphate <=> AMP + Phosphoenolpyruvate + Diphosphate (R00206, EC 2.7.9.1). Catalysed by pyruvate, orthophosphate dikinase: ppdK (O6R08_09380).
Hydrogen peroxide => Oxygen. 2 Hydrogen peroxide <=> Oxygen + 2 H2O (R00009, EC 1.11.1.6). Catalysed by catalase: O6R08_00290.
Glycine => L-Serine. 5,10-Methylenetetrahydrofolate + Glycine + H2O <=> Tetrahydrofolate + L-Serine (R00945, EC 2.1.2.1). Catalysed by glycine hydroxymethyltransferase: O6R08_01665.
(S)-Malate <=> Pyruvate. (S)-Malate + NAD+ <=> Pyruvate + CO2 + NADH + H+ (R00214, EC 1.1.1.38). Catalysed by malate dehydrogenase (oxaloacetate-decarboxylating): O6R08_03925.
Acetate => Acetyl-CoA. ATP + Acetate + CoA <=> AMP + Diphosphate + Acetyl-CoA (R00235, EC 6.2.1.1). Catalysed by acetyl-CoA synthetase: acs (O6R08_04015), acs (O6R08_04020).
Formate + Tetrahydrofolate => 10-Formyltetrahydrofolate. Tetrahydrofolate + Formate + ATP <=> ADP + Orthophosphate + 10-Formyltetrahydrofolate (R00943, EC 6.3.4.3). Catalysed by formate--tetrahydrofolate ligase: O6R08_00080.
10-Formyltetrahydrofolate => 5,10-Methenyltetrahydrofolate. 5,10-Methenyltetrahydrofolate + H2O <=> 10-Formyltetrahydrofolate + H+ (R01655, EC 3.5.4.9). Catalysed by methylenetetrahydrofolate dehydrogenase (NADP+) / methenyltetrahydrofolate cyclohydrolase: O6R08_07925.
5,10-Methenyltetrahydrofolate => 5,10-Methylenetetrahydrofolate. 5,10-Methylenetetrahydrofolate + NADP+ <=> 5,10-Methenyltetrahydrofolate + NADPH (R01220, EC 1.5.1.5). Catalysed by methylenetetrahydrofolate dehydrogenase (NADP+) / methenyltetrahydrofolate cyclohydrolase: O6R08_07925.
3-Oxopropanoate => Acetyl-CoA. 3-Oxopropanoate + CoA + NAD+ <=> Acetyl-CoA + CO2 + NADH + H+ (R00705, EC 1.2.1.18, 1.2.1.27). Catalysed by malonate-semialdehyde dehydrogenase (acetylating) / methylmalonate-semialdehyde dehydrogenase: O6R08_02015.
3-Oxopropanoate => Acetyl-CoA. 3-Oxopropanoate + CoA + NADP+ <=> Acetyl-CoA + CO2 + NADPH + H+ (R00706, EC 1.2.1.18). Catalysed by malonate-semialdehyde dehydrogenase (acetylating) / methylmalonate-semialdehyde dehydrogenase: O6R08_02015.
D-Ribose 5-phosphate <=> 5-Phospho-alpha-D-ribose 1-diphosphate. ATP + D-Ribose 5-phosphate <=> AMP + 5-Phospho-alpha-D-ribose 1-diphosphate (R01049, EC 2.7.6.1). Catalysed by ribose-phosphate pyrophosphokinase: O6R08_02335.
(Z)-But-2-ene-1,2,3-tricarboxylate <=> (2S,3R)-3-Hydroxybutane-1,2,3-tricarboxylate. (2S,3R)-3-Hydroxybutane-1,2,3-tricarboxylate <=> (Z)-But-2-ene-1,2,3-tricarboxylate + H2O (R04425, EC 4.2.1.99). Catalysed by aconitate hydratase A / 2-methylisocitrate dehydratase: acnA.
2-Oxoglutarate => Succinyl-CoA. 2-Oxoglutarate + CoA + NAD+ <=> Succinyl-CoA + CO2 + NADH + H+ (R08549, EC 1.2.1.105). Catalysed by dihydrolipoyl dehydrogenase: lpdA; multifunctional 2-oxoglutarate metabolism enzyme: O6R08_05710.
alpha-D-Glucose 6-phosphate <=> beta-D-Fructose 6-phosphate (R02740, EC 5.3.1.9). Catalysed by glucose-6-phosphate isomerase: pgi.
L-Serine => Ammonia + Pyruvate. L-Serine <=> Pyruvate + Ammonia (R00220, EC 4.3.1.17). Catalysed by L-serine dehydratase: O6R08_01765.
Ammonia => Carbamoyl phosphate. ATP + Ammonia + HCO3- <=> ADP + Carbamoyl phosphate + H2O (R00150, EC 2.7.2.2). Catalysed by carbamate kinase: arcC (O6R08_09835).
D-Gluconic acid => 6-Phospho-D-gluconate. ATP + D-Gluconic acid <=> ADP + 6-Phospho-D-gluconate (R01737, EC 2.7.1.12). Catalysed by gluconokinase: O6R08_03400.

Modules complete in this genome:
Serine biosynthesis, glycerate-3P => serine (M00020)
Cysteine biosynthesis, serine => cysteine (M00021)
Citrate cycle, first carbon oxidation, oxaloacetate => 2-oxoglutarate (M00010)
Citrate cycle, second carbon oxidation, 2-oxoglutarate => oxaloacetate (M00011)
Glycolysis, core module involving three-carbon compounds (M00002)
Pentose phosphate pathway (Pentose phosphate cycle) (M00004)
PRPP biosynthesis, ribose-5P => PRPP (M00005)
Pentose phosphate pathway, oxidative phase, glucose-6P => ribulose-5P (M00006)
Glycolysis (Embden-Meyerhof pathway), glucose => pyruvate (M00001)
Pentose phosphate pathway, non-oxidative phase, fructose-6P => ribose-5P (M00007)
Citrate cycle (TCA cycle, Krebs cycle) (M00009)
Glycine cleavage system (M00621)
Pyruvate oxidation, pyruvate => acetyl-CoA (M00307)
